P1_H3 (Mvgnu/glyclact): Methylglyoxal Metabolism
Organism: an organism or community that the file does not name
5 reactions and 12 genes.
The model file names no subsystems; reactions are grouped by the subsystem or pathway that their identifiers have in BiGG, VMH, KEGG or MetaCyc, so a group may be only a fragment of its pathway.

reaction | equation | compartment | EC | gene rule | PMID
MGSA: Methylglyoxal synthase | Dihydroxyacetone phosphate → Methylglyoxal + Phosphate | cytosol | 4.2.3.3 | PNJCJDOM_01765 (can also be spontaneous) | -
ALR2: Aldose reductase (methylglyoxal) | H+ + Methylglyoxal + NADPH → Acetol cytosol + NADP+ | cytosol | 1.1.1.- | PNJCJDOM_00470 or PNJCJDOM_03512 or PNJCJDOM_03676 or PNJCJDOM_03719 | -
LALDO3: L-Lactaldehyde:NADP+ 1-oxidoreductase | H+ + Methylglyoxal + NADPH → L-Lactaldehyde + NADP+ | cytosol | 1.1.1.283, 1.2.1.49 | PNJCJDOM_00100 | -
LGTHL: Lactoylglutathione lyase | Reduced glutathione + Methylglyoxal → (R)-S-Lactoylglutathione | cytosol | 4.4.1.5 | PNJCJDOM_00091 or PNJCJDOM_02723 or PNJCJDOM_04970 | -
GLYOX: Hydroxyacylglutathione hydrolase | H2O + (R)-S-Lactoylglutathione → Reduced glutathione + H+ + D-Lactate | cytosol | 3.1.2.6 | PNJCJDOM_00190 or PNJCJDOM_01426 or PNJCJDOM_01878 or PNJCJDOM_02723 | -

Genes: PNJCJDOM_00470, PNJCJDOM_03512, PNJCJDOM_03676, PNJCJDOM_03719, PNJCJDOM_00190, PNJCJDOM_01426, PNJCJDOM_01878, PNJCJDOM_02723, PNJCJDOM_00100, PNJCJDOM_00091, PNJCJDOM_04970, PNJCJDOM_01765